One subsystem of Holdemania_0 (cgj-tang/MAMBO_MCMC_run), a genome-scale metabolic model of an organism or community that the file does not name: 13 reactions and 32 genes.
The model file names no subsystems; reactions are grouped by the subsystem or pathway that their identifiers have in BiGG, VMH, KEGG or MetaCyc, so a group may be only a fragment of its pathway.

1. Acetyl-CoA:D-glucosamine-1-phosphate N-acetyltransferase, EC 2.3.1.157
   Acetyl-CoA + D-Glucosamine1-phosphate → CoA + H+ + N-Acetyl-D-glucosamine1-phosphate  (cytosol_0)
   Genes: (kb|g.2177.peg.3253) and (kb|g.2177.peg.3253)

2. UTP:N-acetyl-alpha-D-glucosamine-1-phosphate uridylyltransferase, EC 2.7.7.23
   UTP + N-Acetyl-D-glucosamine1-phosphate ⇌ PPi + UDP-N-acetylglucosamine  (cytosol_0)
   Genes: (kb|g.2177.peg.3253) and (kb|g.2177.peg.3253)

3. Phosphoenolpyruvate:UDP-N-acetyl-D-glucosamine, EC 2.5.1.7
   UDP-N-acetylglucosamine + Phosphoenolpyruvate ⇌ Phosphate + H+ + UDP-N-acetylglucosamine enolpyruvate  (cytosol_0)
   Genes: kb|g.2177.peg.3271

4. UDP-N-acetylmuramate:NADP+ oxidoreductase, EC 1.1.1.158, 1.3.1.98
   NADP + UDP-MurNAc ⇌ NADPH + H+ + UDP-N-acetylglucosamine enolpyruvate  (cytosol_0)
   Genes: (kb|g.2177.peg.552) or (kb|g.2177.peg.1384)

5. UDP-N-acetyl-D-glucosamine 4-epimerase, EC 5.1.3.2, 5.1.3.7
   UDP-N-acetylglucosamine ⇌ UDP-N-acetyl-D-galactosamine  (cytosol_0)
   Genes: (kb|g.2177.peg.1240) or (kb|g.2177.peg.1100)

6. UDP-N-acetyl-D-glucosamine 2-epimerase, EC 3.2.1.183, 5.1.3.14
   H2O + UDP-N-acetylglucosamine → UDP + N-Acetyl-D-mannosamine  (cytosol_0)
   Genes: kb|g.2177.peg.281

7. UDP-N-acetyl-D-glucosamine 2-epimerase, EC 5.1.3.14
   UDP-N-acetylglucosamine ⇌ UDP-N-acetyl-D-mannosamine  (cytosol_0)
   Genes: kb|g.2177.peg.281

8. N-Acetyl-D-glucosamine 6-phosphate 2-epimerase, EC 5.1.3.9
   N-Acetyl-D-glucosamine 6-phosphate ⇌ N-Acetylmannosamine 6-phosphate  (cytosol_0)
   Genes: (kb|g.2177.peg.441) or (kb|g.2177.peg.3071) or (kb|g.2177.peg.2600) or (kb|g.2177.peg.1651)

9. D-Glucosamine 1-phosphate 1,6-phosphomutase, EC 5.4.2.10
   D-Glucosamine1-phosphate ⇌ D-Glucosamine phosphate  (cytosol_0)
   Genes: kb|g.2177.peg.2469

10. D-Glucosamine-6-phosphate ketol-isomerase(deaminating), EC 3.5.99.6
   H2O + D-Glucosamine phosphate → NH3 + D-fructose-6-phosphate  (cytosol_0)
   Genes: (kb|g.2177.peg.1114) or (kb|g.2177.peg.773) or (kb|g.2177.peg.963)

11. N-Acetyl-D-glucosamine-6-phosphate amidohydrolase, EC 3.5.1.25
   H2O + N-Acetyl-D-glucosamine 6-phosphate ⇌ Acetate + D-Glucosamine phosphate  (cytosol_0)
   Genes: (kb|g.2177.peg.1445) or (kb|g.2177.peg.1233) or (kb|g.2177.peg.3127) or (kb|g.2177.peg.2731) or (kb|g.2177.peg.2390) or (kb|g.2177.peg.1015) or (kb|g.2177.peg.1462) or (kb|g.2177.peg.3270) or (kb|g.2177.peg.2308) or (kb|g.2177.peg.1048) or (kb|g.2177.peg.1607) or (kb|g.2177.peg.225) or (kb|g.2177.peg.106) or (kb|g.2177.peg.630) or (kb|g.2177.peg.1271)

12. Hexosaminidase, EC 3.2.1.52
   H2O + Chitobiose → 2 N-Acetyl-D-glucosamine  (cytosol_0)
   Genes: kb|g.2177.peg.916

13. CDPglucose 4,6-hydro-lyase, EC 4.2.1.45
   CDP-glucose → H2O + CDP-4-dehydro-6-deoxy-D-glucose  (cytosol_0)
   Genes: kb|g.2177.peg.1996

Subsystem: Amino sugar and nucleotide sugar metabolism